One subsystem of AGORA2 Collinsella sp MS5, a genome-scale metabolic model of Collinsella sp MS5, version 2.01: 11 reactions and 9 genes.

1. adenylsuccinate lyase, EC 4.3.2.2
   N6-(1,2-Dicarboxyethyl)-AMP <-> AMP + Fumarate  (cytosol)
   Genes: BN1071_RS01100

2. adenylosuccinate lyase, EC 4.3.2.2
   (S)-2-[5-Amino-1-(5-phospho-D-ribosyl)imidazole-4-carboxamido]succinate <-> 5-Amino-1-(5-Phospho-D-ribosyl)imidazole-4-carboxamide + Fumarate  (cytosol)
   Genes: BN1071_RS01100

3. Phosphoribosylaminoimidazolecarboxamide Formyltransferase, EC 2.1.2.3
   10-Formyltetrahydrofolate + 5-Amino-1-(5-Phospho-D-ribosyl)imidazole-4-carboxamide <-> 5-Formamido-1-(5-phospho-D-ribosyl)imidazole-4-carboxamide + 5,6,7,8-Tetrahydrofolate  (cytosol)
   Genes: BN1071_RS08685 and BN1071_RS08685

4. IMP Cyclohydrolase, EC 2.1.2.3, 3.5.4.10
   H2O + IMP <-> 5-Formamido-1-(5-phospho-D-ribosyl)imidazole-4-carboxamide  (cytosol)
   Genes: BN1071_RS08685 and BN1071_RS08685

5. Glutamine Phosphoribosyldiphosphate Amidotransferase, EC 2.4.2.14
   L-glutamine + H2O + 5-Phospho-alpha-D-ribose 1-diphosphate -> L-glutamate + Diphosphate + 5-Phospho-beta-D-ribosylamine  (cytosol)
   Genes: BN1071_RS00820

6. phosphoribosylglycinamide synthetase, EC 6.3.4.13
   ATP + Glycine + 5-Phospho-beta-D-ribosylamine -> ADP + N1-(5-Phospho-D-ribosyl)glycinamide + H+ + phosphate  (cytosol)
   Genes: BN1071_RS00875

7. phosphoribosylglycinamide formyltransferase, irreversible, EC 2.1.2.2
   10-Formyltetrahydrofolate + N1-(5-Phospho-D-ribosyl)glycinamide -> N2-Formyl-N1-(5-phospho-D-ribosyl)glycinamide + H+ + 5,6,7,8-Tetrahydrofolate  (cytosol)
   Genes: BN1071_RS00810

8. Phosphoribosylformylglycinamidine Synthase, EC 6.3.5.3
   ATP + N2-Formyl-N1-(5-phospho-D-ribosyl)glycinamide + L-glutamine + H2O -> ADP + 2-(Formamido)-N1-(5-phospho-D-ribosyl)acetamidine + L-glutamate + H+ + phosphate  (cytosol)
   Genes: BN1071_RS03670 and BN1071_RS03670 and unknown gene

9. phosphoribosylaminoimidazole synthase, EC 6.3.3.1
   ATP + 2-(Formamido)-N1-(5-phospho-D-ribosyl)acetamidine -> ADP + 5-amino-1-(5-phospho-D-ribosyl)imidazole + 2 H+ + phosphate  (cytosol)
   Genes: BN1071_RS00815

10. Phosphoribosylaminoimidazole carboxylase, EC 4.1.1.21
   5-amino-1-(5-phospho-D-ribosyl)imidazole + ATP + Bicarbonate -> 5-amino-1-(5-phospho-D-ribosyl)imidazole-4-carboxylate + ADP + H+ + phosphate  (cytosol)
   Genes: unknown gene and BN1071_RS00845

11. phosphoribosylaminoimidazolesuccinocarboxamide synthase, EC 6.3.2.6
   5-amino-1-(5-phospho-D-ribosyl)imidazole-4-carboxylate + L-aspartate + ATP -> (S)-2-[5-Amino-1-(5-phospho-D-ribosyl)imidazole-4-carboxamido]succinate + ADP + H+ + phosphate  (cytosol)
   Genes: BN1071_RS01130

Subsystem: Purine synthesis